Organism: Homo sapiens
Category: Metabolic

Summary
A triglyceride (TG, triacylglycerol, TAG, or triacylglyceride) is an ester derived from glycerol and three fatty acids. Triglycerides are the main constituents of body fat in humans and other animals, as well as vegetable fat. They are also present in the blood to enable the bidirectional transference of adipose fat and blood glucose from the liver, and are a major component of human skin oils. (Wikipedia) De novo biosynthesis of triglycerides is also known as the phosphatidic acid pathway, and it is mainly associated with the liver and adipose tissue. All membrane-localized enzymes are coloured dark green in the image. First, dihydroxyacetone phosphate (or glycerone phosphate) from glycolysis is used by the cytosolic enzyme glycerol-3-phosphate dehydrogenase [NAD(+)] to synthesize sn-glycerol 3-phosphate. Second, the mitochondrial outer membrane enzyme glycerol-3-phosphate acyltransferase esterifies an acyl-group to the sn-1 position of sn-glycerol 3-phosphate to form 1-acyl-sn-glycerol 3-phosphate (lysophosphatidic acid or LPA). The next three steps are localized to the endoplasmic reticulum membrane. The enzyme 1-acyl-sn-glycerol-3-phosphate acyltransferase converts LPA into phosphatidic acid (1,2-diacyl-sn-glycerol 3-phosphate) by esterifying an acyl-group to the sn-2 position of the glycerol backbone. Next, magnesium-dependent phosphatidate phosphatase catalyzes the conversion of phosphatidic acid into diacylglycerol. Last, the enzyme diacylglycerol O-acyltransferase synthesizes triacylglycerol from diacylglycerol and a fatty acyl-CoA.

Reactions
1. NADH + Dihydroxyacetone phosphate + Hydrogen Ion => NAD + Glycerol 3-phosphate; catalyst: Glycerol-3-phosphate dehydrogenase [NAD(+)], cytoplasmic (GPD1)
2. Docosanoyl-CoA + Glycerol 3-phosphate => Coenzyme A + LPA(22:0/0:0); catalyst: Glycerol-3-phosphate acyltransferase 1, mitochondrial (GPAM)
3. Anteisoheneicosanoyl-CoA + LPA(22:0/0:0) => Coenzyme A + PA(22:0/a-21:0); catalyst: 1-acyl-sn-glycerol-3-phosphate acyltransferase alpha (AGPAT1)
4. Water + PA(22:0/a-21:0) => DG(22:0/a-21:0/0:0) + Phosphate; catalyst: Phosphatidate phosphatase LPIN1 (LPIN1)
5. DG(22:0/a-21:0/0:0) + Isotetradecanoyl-CoA => Coenzyme A + TG(22:0/a-21:0/i-14:0); catalyst: Diacylglycerol O-acyltransferase 1 (DGAT1)

Linked pathways
Glycolysis via Dihydroxyacetone phosphate

Proteins
Glycerol-3-phosphate acyltransferase 1, mitochondrial (GPAM, Q9HCL2); Glycerol-3-phosphate dehydrogenase [NAD(+)], cytoplasmic (GPD1, P21695); 1-acyl-sn-glycerol-3-phosphate acyltransferase alpha (AGPAT1, Q99943); Diacylglycerol O-acyltransferase 1 (DGAT1, O75907); Phosphatidate phosphatase LPIN1 (LPIN1, Q14693)

Metabolites
Anteisoheneicosanoyl-CoA; Coenzyme A; DG(22:0/a-21:0/0:0); Dihydroxyacetone phosphate; Docosanoyl-CoA; Glycerol 3-phosphate; Hydrogen Ion; Isotetradecanoyl-CoA; LPA(22:0/0:0); NAD; NADH; PA(22:0/a-21:0); Phosphate; TG(22:0/a-21:0/i-14:0); Water

References
PMID 18238778, PMID 21873652, PMID 16214399, PMID 8944226, PMID 24549054, PMID 7772607, PMID 14702039, PMID 17974005

Pathway: De Novo Triacylglycerol Biosynthesis TG(22:0/a-21:0/i-14:0) (SMP0036440, PW037342)